One subsystem of 230a_03182016 (cdanielmachado/kefir_paper), a genome-scale metabolic model of an organism or community that the file does not name: 10 reactions and 12 genes.
The model file names no subsystems; reactions are grouped by the subsystem or pathway that their identifiers have in BiGG, VMH, KEGG or MetaCyc, so a group may be only a fragment of its pathway.

1. L-arginine transport via ABC system, EC 3.6.3.21
   L-Arginine [extracellular space] + ATP [cytosol] + H2O [cytosol] => ADP [cytosol] + L-Arginine [cytosol] + H+ [cytosol] + Phosphate [cytosol]
   Genes: PROKKA_00248 or PROKKA_00313 or PROKKA_00486 or PROKKA_00487 or PROKKA_00732 or PROKKA_01372 or (PROKKA_00248 and PROKKA_01373)
   Rhea 29879, 29880; MetaNetX MNXR95952

2. L-asparagine transport via ABC system
   L-Asparagine [extracellular space] + ATP [cytosol] + H2O [cytosol] => ADP [cytosol] + L-Asparagine [cytosol] + H+ [cytosol] + Phosphate [cytosol]
   Genes: PROKKA_00248 or PROKKA_00313 or PROKKA_00486 or PROKKA_00487 or PROKKA_01372
   MetaNetX MNXR96065

3. Glycine transport via ABC system
   ATP [cytosol] + Glycine [extracellular space] + H2O [cytosol] => ADP [cytosol] + Glycine [cytosol] + H+ [cytosol] + Phosphate [cytosol]
   Genes: PROKKA_00248 or PROKKA_00313 or PROKKA_00486 or PROKKA_00487 or PROKKA_01372
   MetaNetX MNXR100367

4. L-lysine transport via ABC system, EC 3.6.3.21
   ATP [cytosol] + H2O [cytosol] + L-Lysine [extracellular space] => ADP [cytosol] + H+ [cytosol] + L-Lysine [cytosol] + Phosphate [cytosol]
   Genes: PROKKA_00248 or PROKKA_00313 or PROKKA_00486 or PROKKA_00487 or PROKKA_01372
   Rhea 29887, 29888; MetaNetX MNXR101265

5. NAabc
   ATP [cytosol] + H2O [cytosol] + Sodium [extracellular space] => ADP [cytosol] + H+ [cytosol] + Sodium [cytosol] + Phosphate [cytosol]
   Genes: PROKKA_01192

6. PHEabc
   ATP [cytosol] + H2O [cytosol] + L-Phenylalanine [extracellular space] => ADP [cytosol] + H+ [cytosol] + L-Phenylalanine [cytosol] + Phosphate [cytosol]
   Genes: PROKKA_00248 or PROKKA_00313 or PROKKA_00486 or PROKKA_00487 or PROKKA_01372

7. L-serine transport via ABC system
   ATP [cytosol] + H2O [cytosol] + L-Serine [extracellular space] => ADP [cytosol] + H+ [cytosol] + Phosphate [cytosol] + L-Serine [cytosol]
   Genes: PROKKA_00248 or PROKKA_00313 or PROKKA_00486 or PROKKA_00487 or PROKKA_01372
   MetaNetX MNXR104351

8. L-threonine transport via ABC system
   ATP [cytosol] + H2O [cytosol] + L-Threonine [extracellular space] => ADP [cytosol] + H+ [cytosol] + Phosphate [cytosol] + L-Threonine [cytosol]
   Genes: PROKKA_00248 or PROKKA_00313 or PROKKA_00486 or PROKKA_00487 or PROKKA_01372 or (PROKKA_01187 and PROKKA_01188 and PROKKA_01190 and PROKKA_01191)
   MetaNetX MNXR104849

9. TRPabc
   ATP [cytosol] + H2O [cytosol] + L-Tryptophan [extracellular space] => ADP [cytosol] + H+ [cytosol] + Phosphate [cytosol] + L-Tryptophan [cytosol]
   Genes: PROKKA_00248 or PROKKA_00313 or PROKKA_00486 or PROKKA_00487 or PROKKA_01372

10. TYRabc
   ATP [cytosol] + H2O [cytosol] + L-Tyrosine [extracellular space] => ADP [cytosol] + H+ [cytosol] + Phosphate [cytosol] + L-Tyrosine [cytosol]
   Genes: PROKKA_00248 or PROKKA_00313 or PROKKA_00486 or PROKKA_00487 or PROKKA_01372

Subsystem: ATP-driven transport